One subsystem of agita_genomic (mishakula-group/Dechloromonas_agitata_GSM), a genome-scale metabolic model of an organism or community that the file does not name: 10 reactions and 2 genes.

- (3Z)-Dodecenoyl-CoA <-> H+-c0 + (2E)-Dodecenoyl-CoA-c0 in the cytosol. 3-cis-Dodecenoyl-CoA delta3-cis-delta2-trans-isomerase (EC 5.3.3.8), encoded by NZ_KI912532_1_2270378_2272243.
- H+-c0 + O2-c0 + strcoa-c0 -> H2O2-c0 + (2E)-Octadecenoyl-CoA-c0 in the cytosol. acyl-CoA oxidase (octadecanoyl-CoA), peroxisomal (EC 1.3.3.6), encoded by NZ_KI912532_1_343137_344297.
- cis,cis-3,6-Dodecadienoyl-CoA <-> trans,cis-Lauro-2,6-dienoyl-CoA in the cytosol. cis,cis-3,6-Dodecadienoyl-CoA delta3-cis-delta2-trans-isomerase (EC 5.3.3.8), encoded by NZ_KI912532_1_2270378_2272243.
- Hexadecenoyl-CoA -> H+-c0 + (2E)-Hexadecenoyl-CoA-c0 in the cytosol. hexadecenoyl-coa cis-trans isomerization (EC 5.3.3.8), encoded by NZ_KI912532_1_2270378_2272243.
- Octadecenoyl-CoA -> (2E)-Octadecenoyl-CoA-c0 in the cytosol. Octadecenoyl-coa cis-trans isomerization (EC 5.3.3.8), encoded by NZ_KI912532_1_2270378_2272243.
- Tetradecenoyl-CoA -> H+-c0 + (2E)-Tetradecenoyl-CoA-c0 in the cytosol. tetradecenoyl-coa cis-trans isomerization (EC 5.3.3.8), encoded by NZ_KI912532_1_2270378_2272243.
- O2-c0 + Palmitoyl-CoA-c0 -> H2O2-c0 + (2E)-Hexadecenoyl-CoA-c0 in the cytosol. acyl-CoA oxidase (hexadecanoyl-CoA), peroxisomal (EC 1.3.3.6), encoded by NZ_KI912532_1_343137_344297.
- O2-c0 + Myristoyl-CoA-c0 -> H2O2-c0 + (2E)-Tetradecenoyl-CoA-c0 in the cytosol. acyl-CoA oxidase (EC 1.3.3.6), encoded by NZ_KI912532_1_343137_344297.
- O2-c0 + Lauroyl-CoA-c0 -> H2O2-c0 + (2E)-Dodecenoyl-CoA-c0 in the cytosol. acyl-CoA oxidase (dodecanoyl-CoA), peroxisomal (EC 1.3.3.6), encoded by NZ_KI912532_1_343137_344297.
- O2-c0 + Decanoyl-CoA-c0 -> H2O2-c0 + (2E)-Decenoyl-CoA-c0 in the cytosol. acyl-CoA oxidase (decanoyl-CoA), peroxisomal (EC 1.3.3.6), encoded by NZ_KI912532_1_343137_344297.

Subsystem: oleate beta-oxidation (isomerase-dependent, yeast)